The Consensus Genome-Scale Metabolic Model of Yeast (hongzhonglu/digital_cell_course): Transport [c, vm]
Organism: Saccharomyces cerevisiae S288C
13 reactions.

1. H2O transport, cytoplasm-vacuolar membrane (r_3648)
   H2O [cytoplasm] ⇌ H2O [vacuolar membrane]

2. H+ transport, cytoplasm-vacuolar membrane (r_3650)
   H+ [cytoplasm] ⇌ H+ [vacuolar membrane]

3. ATP transport, cytoplasm-vacuolar membrane (r_3651)
   ATP [cytoplasm] ⇌ ATP [vacuolar membrane]

4. ADP transport, cytoplasm-vacuolar membrane (r_3652)
   ADP [cytoplasm] ⇌ ADP [vacuolar membrane]

5. carbon dioxide transport, cytoplasm-vacuolar membrane (r_3653)
   carbon dioxide [cytoplasm] ⇌ carbon dioxide [vacuolar membrane]

6. 1-phosphatidyl-1D-myo-inositol 3,5-bisphosphate (1-16:0, 2-16:1) transport, vacuolar membrane-cytoplasm (r_3654)
   1-phosphatidyl-1D-myo-inositol 3,5-bisphosphate (1-16:0, 2-16:1) [vacuolar membrane] ⇌ 1-phosphatidyl-1D-myo-inositol 3,5-bisphosphate (1-16:0, 2-16:1) [cytoplasm]

7. 1-phosphatidyl-1D-myo-inositol 3,5-bisphosphate (1-16:1, 2-16:1) transport, vacuolar membrane-cytoplasm (r_3655)
   1-phosphatidyl-1D-myo-inositol 3,5-bisphosphate (1-16:1, 2-16:1) [vacuolar membrane] ⇌ 1-phosphatidyl-1D-myo-inositol 3,5-bisphosphate (1-16:1, 2-16:1) [cytoplasm]

8. 1-phosphatidyl-1D-myo-inositol 3,5-bisphosphate (1-18:0, 2-16:1) transport, vacuolar membrane-cytoplasm (r_3656)
   1-phosphatidyl-1D-myo-inositol 3,5-bisphosphate (1-18:0, 2-16:1) [vacuolar membrane] ⇌ 1-phosphatidyl-1D-myo-inositol 3,5-bisphosphate (1-18:0, 2-16:1) [cytoplasm]

9. 1-phosphatidyl-1D-myo-inositol 3,5-bisphosphate (1-18:1, 2-16:1) transport, vacuolar membrane-cytoplasm (r_3657)
   1-phosphatidyl-1D-myo-inositol 3,5-bisphosphate (1-18:1, 2-16:1) [vacuolar membrane] ⇌ 1-phosphatidyl-1D-myo-inositol 3,5-bisphosphate (1-18:1, 2-16:1) [cytoplasm]

10. 1-phosphatidyl-1D-myo-inositol 3,5-bisphosphate (1-16:0, 2-18:1) transport, vacuolar membrane-cytoplasm (r_3658)
   1-phosphatidyl-1D-myo-inositol 3,5-bisphosphate (1-16:0, 2-18:1) [vacuolar membrane] ⇌ 1-phosphatidyl-1D-myo-inositol 3,5-bisphosphate (1-16:0, 2-18:1) [cytoplasm]

11. 1-phosphatidyl-1D-myo-inositol 3,5-bisphosphate (1-16:1, 2-18:1) transport, vacuolar membrane-cytoplasm (r_3659)
   1-phosphatidyl-1D-myo-inositol 3,5-bisphosphate (1-16:1, 2-18:1) [vacuolar membrane] ⇌ 1-phosphatidyl-1D-myo-inositol 3,5-bisphosphate (1-16:1, 2-18:1) [cytoplasm]

12. 1-phosphatidyl-1D-myo-inositol 3,5-bisphosphate (1-18:0, 2-18:1) transport, vacuolar membrane-cytoplasm (r_3660)
   1-phosphatidyl-1D-myo-inositol 3,5-bisphosphate (1-18:0, 2-18:1) [vacuolar membrane] ⇌ 1-phosphatidyl-1D-myo-inositol 3,5-bisphosphate (1-18:0, 2-18:1) [cytoplasm]

13. 1-phosphatidyl-1D-myo-inositol 3,5-bisphosphate (1-18:1, 2-18:1) transport, vacuolar membrane-cytoplasm (r_3661)
   1-phosphatidyl-1D-myo-inositol 3,5-bisphosphate (1-18:1, 2-18:1) [vacuolar membrane] ⇌ 1-phosphatidyl-1D-myo-inositol 3,5-bisphosphate (1-18:1, 2-18:1) [cytoplasm]